MetaCyc:purine deoxyribonucleosides salvage in an organism or community that the file does not name
Subsystem of Model Exported from COBRA Toolbox (emilpaulitz/PCM), a genome-scale metabolic model of an organism or community that the file does not name. It holds 3 reactions and 2 genes.

1. ATP:dAMP phosphotransferase, EC 2.7.4.3
   Adenosine 5-triphosphate + dAMP <=> Adenosine 5-diphosphate + dADP  (chloroplast)
   Genes: lcl_JACEGQ020000013.1_prot_KAH8490096.1_1159

2. ATP:dADP phosphotransferase, EC 2.7.4.6
   Adenosine 5-triphosphate + dADP => Adenosine 5-diphosphate + dATP  (chloroplast)
   Genes: H0E87_022232

3. ATP:dGDP phosphotransferase, EC 2.7.4.6
   Adenosine 5-triphosphate + H+, proton + dGDP => Adenosine 5-diphosphate + dGTP  (chloroplast)
   Genes: H0E87_022232

Genes: H0E87_022232, lcl_JACEGQ020000013.1_prot_KAH8490096.1_1159